Candidatus_Phaeomarinobacter_ectocarpi (AuReMe/HoloInteract): molybdenum cofactor biosynthesis
Organism: an organism or community that the file does not name
8 reactions and 7 genes.
The model file names no subsystems; reactions are grouped by the subsystem or pathway that their identifiers have in BiGG, VMH, KEGG or MetaCyc, so a group may be only a fragment of its pathway.

1. ATP:molybdopterin adenylyltransferase
   H+ + molybdopterin + ATP <=> molybdopterin adenine dinucleotide + diphosphate  (cytosol)
   Genes: BSI__Pflu_U_BE1__k141_62218_790

2. Cnx1 (ambiguous)
   molybdopterin adenine dinucleotide + molybdate + H+ <=> MoO2-molybdopterin cofactor + AMP + H2O  (cytosol)
   Genes: BSI__Pflu_U_BE1__k141_62218_791

3. GTP 8,9-lyase (cyclic pyranopterin monophosphate-forming)
   S-adenosyl-L-methionine + GTP + a reduced two electron carrier => (8S)-3',8-cyclo-7,8-dihydroguanosine 5'-triphosphate + L-methionine + 5'-deoxyadenosine + an oxidized electron carrier + H+  (cytosol)
   Genes: BSI__Pflu_U_BE1__k141_62218_910

4. RXN-17809
   (8S)-3',8-cyclo-7,8-dihydroguanosine 5'-triphosphate <=> cyclic pyranopterin phosphate + diphosphate  (cytosol)
   Genes: BSI__Pflu_U_BE1__k141_62218_492

5. ATP:molybdopterin-synthase adenylyltransferase
   a small subunit of molybdopterin synthase + ATP + H+ <=> a carboxy-adenylated + diphosphate  (cytosol)
   Genes: BSI__Pflu_U_BE1__k141_101439_168

6. RXN-22700
   L-cysteine + a [TusA]-L-cysteine => L-alanine + a [TusA sulfur-carrier protein]-S-sulfanyl-L-cysteine  (cytosol)
   Genes: (BSI__Pflu_U_BE1__k141_62218_579) or (BSI__Pflu_U_BE1__k141_62218_574)

7. IscS
   L-cysteine + a [molybdopterin synthase sulfurtransferase]-L-cysteine => L-alanine + a [molybdopterin synthase sulfurtransferase]-S-sulfanyl-L-cysteine  (cytosol)
   Genes: (BSI__Pflu_U_BE1__k141_62218_579) or (BSI__Pflu_U_BE1__k141_62218_574)

8. IscS
   L-cysteine + a [bis(guanylyl molybdopterin) cofactor chaperone]-L-cysteine => L-alanine + a [bis(guanylyl molybdopterin) cofactor chaperone]-S-sulfanyl-L-cysteine  (cytosol)
   Genes: (BSI__Pflu_U_BE1__k141_62218_579) or (BSI__Pflu_U_BE1__k141_62218_574)